One subsystem of Path2Models BMID000000141932, a genome-scale metabolic model of Rhizobium fredii (strain HH103): 7 reactions and 19 genes.
The model assigns no subsystems; reactions are grouped by the KEGG pathway of their KEGG reaction, so a group may be only a fragment of its pathway. Arrows are two-way because the pipeline did not curate directions.

reaction | equation | compartment | EC | gene rule | PMID
L-Glutamine amidohydrolase | H2O + L-glutamine zwitterion <=> NH4(+) + L-glutamate | intracellular | 1.4.1.13, 1.4.7.1, 3.5.1.2, 3.5.1.38, 4.3.3.6, 6.3.5.4, 6.3.5.5 | SFHH103_01524 or SFHH103_00364 or SFHH103_01369 or SFHH103_02042 or SFHH103_05162 or SFHH103_06333 | -
L-glutamate:NAD+ oxidoreductase (deaminating) | H2O + NAD(+) + L-glutamate <=> H(+) + NADH(2-) + NH4(+) + 2-oxoglutarate | intracellular | 1.4.1.2, 1.4.1.3, 1.4.1.4 | SFHH103_03473 or SFHH103_05949 or SFHH103_02137 or SFHH103_02341 or SFHH103_02504 or SFHH103_02878 or SFHH103_02879 or SFHH103_03442 or SFHH103_03607 or SFHH103_06781 | -
L-Glutamate:NADP+ oxidoreductase (deaminating) | H2O + NADP(+) + L-glutamate <=> H(+) + NH4(+) + 2-oxoglutarate + NADPH | intracellular | 1.4.1.13, 1.4.1.2, 1.4.1.3, 1.4.1.4 | SFHH103_05949 or SFHH103_02137 or SFHH103_02341 or SFHH103_02504 or SFHH103_02878 or SFHH103_02879 or SFHH103_03442 or SFHH103_03473 or SFHH103_03607 or SFHH103_06781 | -
D-Glutamine amidohydrolase | NH4(+) + D-glutamate <=> D-glutamine + H2O | intracellular | 3.5.1.2, 3.5.1.35, 3.5.1.38 | SFHH103_01524 | -
glutamate racemase | L-glutamate <=> D-glutamate | intracellular | 5.1.1.3 | SFHH103_01527 | -
UDP-N-acetylmuramoyl-L-alanine:D-glutamate ligase(ADP-forming) | H(+) + ADP + phosphate + UDP-N-acetylmuramoyl-L-alanyl-D-glutamate(4-) <=> UDP-N-acetylmuramoyl-L-alaninate(3-) + ATP + D-glutamate | intracellular | 6.3.2.9 | SFHH103_02008 | -
UDP-N-acetylmuramate:L-alanine ligase (ADP-forming) | H(+) + UDP-N-acetylmuramoyl-L-alaninate(3-) + ADP + phosphate <=> ATP + L-alanine zwitterion + UDP-N-acetyl-alpha-D-muramate | intracellular | 6.3.2.8 | SFHH103_02005 | -

Subsystem: D-Glutamine and D-glutamate metabolism